KERATAN SULFATE METABOLISM in an organism or community that the file does not name
Subsystem of Reduced_model_CF_ZeLa_P8_Bio147 (LewisLabUCSD/iCHO3K), a genome-scale metabolic model of an organism or community that the file does not name. It holds 75 reactions and 12 genes.

1. alpha-fucosidase, lysosomal
   h2o + keratan sulfate i => l-fucose + keratan sulfate i, degradation product 1  (lysosome)
   Genes: Fuca1

2. glycosylasparaginase, lysosomal
   h2o + keratan sulfate i, degradation product 1 => protein-linked asparagine residue (n-glycosylation site) + keratan sulfate i, degradation product 2  (lysosome)
   Genes: Aga

3. endo-beta-N-acetylglucosaminidase, lysosomal
   h2o + keratan sulfate i, degradation product 2 => n-acetyl-d-glucosamine + keratan sulfate i, degradation product 3  (lysosome)

4. sialidase, lysosomal
   h2o + keratan sulfate i, degradation product 3 => n-acetylneuraminate + keratan sulfate i, degradation product 4  (lysosome)
   Genes: Ctsa and Glb1 and Galns and Neu1

5. galactose-6-sulfate sulfatase, lysosomal
   h2o + keratan sulfate i, degradation product 4 => proton + sulfate + keratan sulfate i, degradation product 5  (lysosome)
   Genes: Ctsa and Glb1 and Galns and Neu1

6. beta-galactosidase, lysosomal
   2 h2o + keratan sulfate i, degradation product 5 => 2 d-galactose + keratan sulfate i, degradation product 6  (lysosome)
   Genes: (Ctsa and Glb1 and Galns and Neu1) or (Ctsa and Glb1)

7. Beta-N-Acetylhexosaminidase A, Lysosomal
   3 h2o + keratan sulfate i, degradation product 6 => 2 n-acetyl-d-glucosamine + proton + sulfate + keratan sulfate i, degradation product 8  (lysosome)
   Genes: Hexa or (Hexa and LOC100756663 and LOC100756951 and LOC100766960)

8. beta-galactosidase, lysosomal
   h2o + keratan sulfate i, degradation product 8 => d-galactose + keratan sulfate i, degradation product 9  (lysosome)
   Genes: (Ctsa and Glb1 and Galns and Neu1) or (Ctsa and Glb1)

9. Beta-N-Acetylhexosaminidase A, Lysosomal
   2 h2o + keratan sulfate i, degradation product 9 => n-acetyl-d-glucosamine + proton + keratan sulfate i, degradation product 11 + sulfate  (lysosome)
   Genes: Hexa or (Hexa and LOC100756663 and LOC100756951 and LOC100766960)

10. beta-galactosidase, lysosomal
   h2o + keratan sulfate i, degradation product 11 => d-galactose + keratan sulfate i, degradation product 12  (lysosome)
   Genes: (Ctsa and Glb1 and Galns and Neu1) or (Ctsa and Glb1)

11. Beta-N-Acetylhexosaminidase A, Lysosomal
   2 h2o + keratan sulfate i, degradation product 12 => n-acetyl-d-glucosamine + proton + sulfate + keratan sulfate i, degradation product 14  (lysosome)
   Genes: Hexa or (Hexa and LOC100756663 and LOC100756951 and LOC100766960)

12. beta-galactosidase, lysosomal
   h2o + keratan sulfate i, degradation product 14 => d-galactose + keratan sulfate i, degradation product 15  (lysosome)
   Genes: (Ctsa and Glb1 and Galns and Neu1) or (Ctsa and Glb1)

13. Beta-N-Acetylhexosaminidase A, Lysosomal
   2 h2o + keratan sulfate i, degradation product 15 => n-acetyl-d-glucosamine + proton + sulfate + keratan sulfate i, degradation product 17  (lysosome)
   Genes: Hexa or (Hexa and LOC100756663 and LOC100756951 and LOC100766960)

14. beta-galactosidase, lysosomal
   h2o + keratan sulfate i, degradation product 17 => d-galactose + keratan sulfate i, degradation product 18  (lysosome)
   Genes: (Ctsa and Glb1 and Galns and Neu1) or (Ctsa and Glb1)

15. Beta-N-Acetylhexosaminidase A, Lysosomal
   2 h2o + keratan sulfate i, degradation product 18 => n-acetyl-d-glucosamine + proton + sulfate + keratan sulfate i, degradation product 20  (lysosome)
   Genes: Hexa or (Hexa and LOC100756663 and LOC100756951 and LOC100766960)

16. beta-galactosidase, lysosomal
   h2o + keratan sulfate i, degradation product 20 => d-galactose + keratan sulfate i, degradation product 21  (lysosome)
   Genes: (Ctsa and Glb1 and Galns and Neu1) or (Ctsa and Glb1)

17. Beta-N-Acetylhexosaminidase A, Lysosomal
   2 h2o + keratan sulfate i, degradation product 21 => n-acetyl-d-glucosamine + proton + sulfate + keratan sulfate i, degradation product 23  (lysosome)
   Genes: Hexa or (Hexa and LOC100756663 and LOC100756951 and LOC100766960)

18. beta-galactosidase, lysosomal
   h2o + keratan sulfate i, degradation product 23 => d-galactose + keratan sulfate i, degradation product 24  (lysosome)
   Genes: (Ctsa and Glb1 and Galns and Neu1) or (Ctsa and Glb1)

19. Beta-N-Acetylhexosaminidase A, Lysosomal
   2 h2o + keratan sulfate i, degradation product 24 => n-acetyl-d-glucosamine + proton + sulfate + keratan sulfate i, degradation product 26  (lysosome)
   Genes: Hexa or (Hexa and LOC100756663 and LOC100756951 and LOC100766960)

20. beta-galactosidase, lysosomal
   h2o + keratan sulfate i, degradation product 26 => d-galactose + keratan sulfate i, degradation product 27  (lysosome)
   Genes: (Ctsa and Glb1 and Galns and Neu1) or (Ctsa and Glb1)

21. Beta-N-Acetylhexosaminidase A, Lysosomal
   2 h2o + keratan sulfate i, degradation product 27 => n-acetyl-d-glucosamine + proton + sulfate + keratan sulfate i, degradation product 29  (lysosome)
   Genes: Hexa or (Hexa and LOC100756663 and LOC100756951 and LOC100766960)

22. beta-galactosidase, lysosomal
   h2o + keratan sulfate i, degradation product 29 => d-galactose + keratan sulfate i, degradation product 30  (lysosome)
   Genes: (Ctsa and Glb1 and Galns and Neu1) or (Ctsa and Glb1)

23. Beta-N-Acetylhexosaminidase A, Lysosomal
   2 h2o + keratan sulfate i, degradation product 30 => n-acetyl-d-glucosamine + proton + sulfate + keratan sulfate i, degradation product 32  (lysosome)
   Genes: Hexa or (Hexa and LOC100756663 and LOC100756951 and LOC100766960)

24. beta-galactosidase, lysosomal
   h2o + keratan sulfate i, degradation product 32 => d-galactose + keratan sulfate i, degradation product 33  (lysosome)
   Genes: (Ctsa and Glb1 and Galns and Neu1) or (Ctsa and Glb1)

25. Beta-N-Acetylhexosaminidase A, Lysosomal
   2 h2o + keratan sulfate i, degradation product 33 => n-acetyl-d-glucosamine + proton + sulfate + keratan sulfate i, degradation product 35  (lysosome)
   Genes: Hexa or (Hexa and LOC100756663 and LOC100756951 and LOC100766960)

26. beta-galactosidase, lysosomal
   h2o + keratan sulfate i, degradation product 35 => d-galactose + keratan sulfate i, degradation product 36  (lysosome)
   Genes: (Ctsa and Glb1 and Galns and Neu1) or (Ctsa and Glb1)

27. Beta-N-Acetylhexosaminidase A, Lysosomal
   2 h2o + keratan sulfate i, degradation product 36 => n-acetyl-d-glucosamine + proton + sulfate + keratan sulfate i, degradation product 38  (lysosome)
   Genes: Hexa or (Hexa and LOC100756663 and LOC100756951 and LOC100766960)

28. beta-galactosidase, lysosomal
   h2o + keratan sulfate i, degradation product 38 => d-galactose + keratan sulfate i, degradation product 39  (lysosome)
   Genes: (Ctsa and Glb1 and Galns and Neu1) or (Ctsa and Glb1)

29. beta-N-acetylhexosaminidase, lysosomal
   h2o + keratan sulfate i, degradation product 39 => n-acetyl-d-glucosamine + keratan sulfate i, degradation product 40  (lysosome)
   Genes: (Hexa and (LOC100756663 or LOC100756951 or LOC100766960)) or Hexa or LOC100756663 or LOC100756951 or LOC100766960

30. beta-galactosidase, lysosomal
   h2o + keratan sulfate i, degradation product 40 => d-galactose + keratan sulfate i, degradation product 41  (lysosome)
   Genes: (Ctsa and Glb1 and Galns and Neu1) or (Ctsa and Glb1)

31. beta-N-acetylhexosaminidase, lysosomal
   h2o + keratan sulfate i, degradation product 41 => n-acetyl-d-glucosamine + (alpha-d-mannosyl)2-beta-d-mannosyl-n-acetylglucosamine  (lysosome)
   Genes: (Hexa and (LOC100756663 or LOC100756951 or LOC100766960)) or Hexa or LOC100756663 or LOC100756951 or LOC100766960

32. galactose-6-sulfate sulfatase, lysosomal
   h2o + keratan sulfate ii (core 2-linked), degradation product 1 <=> proton + sulfate + keratan sulfate ii (core 2-linked), degradation product 2  (lysosome)
   Genes: Ctsa and Glb1 and Galns and Neu1

33. beta-galactosidase, lysosomal
   2 h2o + keratan sulfate ii (core 2-linked), degradation product 2 => 2 d-galactose + keratan sulfate ii (core 2-linked), degradation product 3  (lysosome)
   Genes: (Ctsa and Glb1 and Galns and Neu1) or (Ctsa and Glb1)

34. Beta-N-Acetylhexosaminidase A, Lysosomal
   2 h2o + keratan sulfate ii (core 2-linked), degradation product 3 => n-acetyl-d-glucosamine + proton + sulfate + keratan sulfate ii (core 2-linked), degradation product 5  (lysosome)
   Genes: Hexa or (Hexa and LOC100756663 and LOC100756951 and LOC100766960)

35. beta-galactosidase, lysosomal
   h2o + keratan sulfate ii (core 2-linked), degradation product 5 => d-galactose + keratan sulfate ii (core 2-linked), degradation product 6  (lysosome)
   Genes: (Ctsa and Glb1 and Galns and Neu1) or (Ctsa and Glb1)

36. Beta-N-Acetylhexosaminidase A, Lysosomal
   2 h2o + keratan sulfate ii (core 2-linked), degradation product 6 => n-acetyl-d-glucosamine + proton + sulfate + keratan sulfate ii (core 2-linked), degradation product 8  (lysosome)
   Genes: Hexa or (Hexa and LOC100756663 and LOC100756951 and LOC100766960)

37. beta-galactosidase, lysosomal
   h2o + keratan sulfate ii (core 2-linked), degradation product 8 => d-galactose + keratan sulfate ii (core 2-linked), degradation product 9  (lysosome)
   Genes: (Ctsa and Glb1 and Galns and Neu1) or (Ctsa and Glb1)

38. beta-N-acetylhexosaminidase, lysosomal
   h2o + keratan sulfate ii (core 2-linked), degradation product 9 => n-acetyl-d-glucosamine + f1alpha  (lysosome)
   Genes: (Hexa and (LOC100756663 or LOC100756951 or LOC100766960)) or Hexa or LOC100756663 or LOC100756951 or LOC100766960

39. beta-galactosidase, lysosomal
   h2o + f1alpha => d-galactose + core6 g  (lysosome)
   Genes: (Ctsa and Glb1 and Galns and Neu1) or (Ctsa and Glb1)

40. N-acetylglucosaminidase, lysosomal
   h2o + core6 g => n-acetyl-d-glucosamine + tn antigen g  (lysosome)

41. Alpha-N-Acetylgalactosaminidase
   proton + tn antigen g + udp c9h11n2o12p2 => protein-linked serine residue (glycosaminoglycan attachment site) + udp-n-acetyl-d-galactosamine  (lysosome)
   Genes: Naga

42. N-acetylgalactosaminidase, alpha-
   proton + tn antigen g + udp c9h11n2o12p2 => udp-n-acetyl-d-galactosamine + protein-linked serine or threonine residue (o-glycosylation site)  (lysosome)
   Genes: Naga

43. N-acetylglucosamine-6-sulfatase, lysosomal
   h2o + keratan sulfate ii (core 2-linked), degradation product 3 <=> proton + sulfate + keratan sulfate ii (core 2-linked), degradation product 4  (lysosome)
   Genes: Gns

44. beta-N-acetylhexosaminidase, lysosomal
   h2o + keratan sulfate ii (core 2-linked), degradation product 4 => n-acetyl-d-glucosamine + keratan sulfate ii (core 2-linked), degradation product 5  (lysosome)
   Genes: (Hexa and (LOC100756663 or LOC100756951 or LOC100766960)) or Hexa or LOC100756663 or LOC100756951 or LOC100766960

45. N-acetylglucosamine-6-sulfatase, lysosomal
   h2o + keratan sulfate ii (core 2-linked), degradation product 6 <=> proton + sulfate + keratan sulfate ii (core 2-linked), degradation product 7  (lysosome)
   Genes: Gns

46. beta-N-acetylhexosaminidase, lysosomal
   h2o + keratan sulfate ii (core 2-linked), degradation product 7 => n-acetyl-d-glucosamine + keratan sulfate ii (core 2-linked), degradation product 8  (lysosome)
   Genes: (Hexa and (LOC100756663 or LOC100756951 or LOC100766960)) or Hexa or LOC100756663 or LOC100756951 or LOC100766960

47. galactose-6-sulfate sulfatase, lysosomal
   h2o + keratan sulfate ii (core 4-linked), degradation product 1 <=> proton + sulfate + keratan sulfate ii (core 4-linked), degradation product 2  (lysosome)
   Genes: Ctsa and Glb1 and Galns and Neu1

48. beta-galactosidase, lysosomal
   2 h2o + keratan sulfate ii (core 4-linked), degradation product 2 => 2 d-galactose + keratan sulfate ii (core 4-linked), degradation product 3  (lysosome)
   Genes: (Ctsa and Glb1 and Galns and Neu1) or (Ctsa and Glb1)

49. Beta-N-Acetylhexosaminidase A, Lysosomal
   3 h2o + keratan sulfate ii (core 4-linked), degradation product 3 => 2 n-acetyl-d-glucosamine + proton + sulfate + keratan sulfate ii (core 2-linked), degradation product 5  (lysosome)
   Genes: Hexa or (Hexa and LOC100756663 and LOC100756951 and LOC100766960)

50. N-acetylglucosamine-6-sulfatase, lysosomal
   h2o + keratan sulfate ii (core 4-linked), degradation product 3 <=> proton + sulfate + keratan sulfate ii (core 4-linked), degradation product 4  (lysosome)
   Genes: Gns

51. beta-N-acetylhexosaminidase, lysosomal
   2 h2o + keratan sulfate ii (core 4-linked), degradation product 4 => 2 n-acetyl-d-glucosamine + keratan sulfate ii (core 2-linked), degradation product 5  (lysosome)
   Genes: (Hexa and (LOC100756663 or LOC100756951 or LOC100766960)) or Hexa or LOC100756663 or LOC100756951 or LOC100766960

52. N-acetylglucosamine-6-sulfatase, lysosomal
   h2o + keratan sulfate i, degradation product 36 => proton + sulfate + keratan sulfate i, degradation product 37  (lysosome)
   Genes: Gns

53. beta-N-acetylhexosaminidase, lysosomal
   h2o + keratan sulfate i, degradation product 37 => n-acetyl-d-glucosamine + keratan sulfate i, degradation product 38  (lysosome)
   Genes: (Hexa and (LOC100756663 or LOC100756951 or LOC100766960)) or Hexa or LOC100756663 or LOC100756951 or LOC100766960

54. N-acetylglucosamine-6-sulfatase, lysosomal
   h2o + keratan sulfate i, degradation product 33 => proton + sulfate + keratan sulfate i, degradation product 34  (lysosome)
   Genes: Gns

55. beta-N-acetylhexosaminidase, lysosomal
   h2o + keratan sulfate i, degradation product 34 => n-acetyl-d-glucosamine + keratan sulfate i, degradation product 35  (lysosome)
   Genes: (Hexa and (LOC100756663 or LOC100756951 or LOC100766960)) or Hexa or LOC100756663 or LOC100756951 or LOC100766960

56. N-acetylglucosamine-6-sulfatase, lysosomal
   h2o + keratan sulfate i, degradation product 30 => proton + sulfate + keratan sulfate i, degradation product 31  (lysosome)
   Genes: Gns

57. beta-N-acetylhexosaminidase, lysosomal
   h2o + keratan sulfate i, degradation product 31 => n-acetyl-d-glucosamine + keratan sulfate i, degradation product 32  (lysosome)
   Genes: (Hexa and (LOC100756663 or LOC100756951 or LOC100766960)) or Hexa or LOC100756663 or LOC100756951 or LOC100766960

58. N-acetylglucosamine-6-sulfatase, lysosomal
   h2o + keratan sulfate i, degradation product 27 => proton + sulfate + keratan sulfate i, degradation product 28  (lysosome)
   Genes: Gns

59. beta-N-acetylhexosaminidase, lysosomal
   h2o + keratan sulfate i, degradation product 28 => n-acetyl-d-glucosamine + keratan sulfate i, degradation product 29  (lysosome)
   Genes: (Hexa and (LOC100756663 or LOC100756951 or LOC100766960)) or Hexa or LOC100756663 or LOC100756951 or LOC100766960

60. N-acetylglucosamine-6-sulfatase, lysosomal
   h2o + keratan sulfate i, degradation product 24 => proton + sulfate + keratan sulfate i, degradation product 25  (lysosome)
   Genes: Gns

61. beta-N-acetylhexosaminidase, lysosomal
   h2o + keratan sulfate i, degradation product 25 => n-acetyl-d-glucosamine + keratan sulfate i, degradation product 26  (lysosome)
   Genes: (Hexa and (LOC100756663 or LOC100756951 or LOC100766960)) or Hexa or LOC100756663 or LOC100756951 or LOC100766960

62. N-acetylglucosamine-6-sulfatase, lysosomal
   h2o + keratan sulfate i, degradation product 21 => proton + sulfate + keratan sulfate i, degradation product 22  (lysosome)
   Genes: Gns

63. beta-N-acetylhexosaminidase, lysosomal
   h2o + keratan sulfate i, degradation product 22 => n-acetyl-d-glucosamine + keratan sulfate i, degradation product 23  (lysosome)
   Genes: (Hexa and (LOC100756663 or LOC100756951 or LOC100766960)) or Hexa or LOC100756663 or LOC100756951 or LOC100766960

64. N-acetylglucosamine-6-sulfatase, lysosomal
   h2o + keratan sulfate i, degradation product 18 => proton + sulfate + keratan sulfate i, degradation product 19  (lysosome)
   Genes: Gns

65. beta-N-acetylhexosaminidase, lysosomal
   h2o + keratan sulfate i, degradation product 19 => n-acetyl-d-glucosamine + keratan sulfate i, degradation product 20  (lysosome)
   Genes: (Hexa and (LOC100756663 or LOC100756951 or LOC100766960)) or Hexa or LOC100756663 or LOC100756951 or LOC100766960

66. N-acetylglucosamine-6-sulfatase, lysosomal
   h2o + keratan sulfate i, degradation product 15 => proton + sulfate + keratan sulfate i, degradation product 16  (lysosome)
   Genes: Gns

67. beta-N-acetylhexosaminidase, lysosomal
   h2o + keratan sulfate i, degradation product 16 => n-acetyl-d-glucosamine + keratan sulfate i, degradation product 17  (lysosome)
   Genes: (Hexa and (LOC100756663 or LOC100756951 or LOC100766960)) or Hexa or LOC100756663 or LOC100756951 or LOC100766960

68. N-acetylglucosamine-6-sulfatase, lysosomal
   h2o + keratan sulfate i, degradation product 12 => proton + sulfate + keratan sulfate i, degradation product 13  (lysosome)
   Genes: Gns

69. beta-N-acetylhexosaminidase, lysosomal
   h2o + keratan sulfate i, degradation product 13 => n-acetyl-d-glucosamine + keratan sulfate i, degradation product 14  (lysosome)
   Genes: (Hexa and (LOC100756663 or LOC100756951 or LOC100766960)) or Hexa or LOC100756663 or LOC100756951 or LOC100766960

70. N-acetylglucosamine-6-sulfatase, lysosomal
   h2o + keratan sulfate i, degradation product 9 => proton + sulfate + keratan sulfate i, degradation product 10  (lysosome)
   Genes: Gns

71. beta-N-acetylhexosaminidase, lysosomal
   h2o + keratan sulfate i, degradation product 10 => n-acetyl-d-glucosamine + keratan sulfate i, degradation product 11  (lysosome)
   Genes: (Hexa and (LOC100756663 or LOC100756951 or LOC100766960)) or Hexa or LOC100756663 or LOC100756951 or LOC100766960

72. N-acetylglucosamine-6-sulfatase, lysosomal
   h2o + keratan sulfate i, degradation product 6 => proton + sulfate + keratan sulfate i, degradation product 7  (lysosome)
   Genes: Gns

73. beta-N-acetylhexosaminidase, lysosomal
   2 h2o + keratan sulfate i, degradation product 7 => 2 n-acetyl-d-glucosamine + keratan sulfate i, degradation product 8  (lysosome)
   Genes: (Hexa and (LOC100756663 or LOC100756951 or LOC100766960)) or Hexa or LOC100756663 or LOC100756951 or LOC100766960

74. sialidase, lysosomal
   h2o + keratan sulfate ii (core 2-linked) => n-acetylneuraminate + keratan sulfate ii (core 2-linked), degradation product 1  (lysosome)
   Genes: Ctsa and Glb1 and Galns and Neu1

75. sialidase, lysosomal
   h2o + keratan sulfate ii (core 4-linked) => n-acetylneuraminate + keratan sulfate ii (core 4-linked), degradation product 1  (lysosome)
   Genes: Ctsa and Glb1 and Galns and Neu1